ppunew (SystemsBioinformatics/pub-data): Fatty Acid Degradation
Organism: Pseudomonas putida KT2440
12 reactions and 19 genes.
The model file names no subsystems; reactions are grouped by the subsystem or pathway that their identifiers have in BiGG, VMH, KEGG or MetaCyc, so a group may be only a fragment of its pathway.

1. Hexanoyl-CoA:(acceptor) 2,3-oxidoreductase (R04751)
   FAD + Hexanoyl-CoA ⇌ trans-Hex-2-enoyl-CoA + FADH2  (cytosol)
   Genes: PP4948 or PP1893 or PP2437

2. (S)-3-Hydroxybutanoyl-CoA:NAD+ oxidoreductase (R01975)
   (S)-3-Hydroxybutanoyl-CoA + NAD+ ⇌ Acetoacetyl-CoA + H+ + NADH  (cytosol)
   Genes: PP2136 or PP2047 or PP0302 or PP2214

3. Acetyl-CoA:acetyl-CoA C-acetyltransferase (R00238)
   2 Acetyl-CoA ⇌ Acetoacetyl-CoA + CoA  (cytosol)
   Genes: PP2051 or PP2215 or PP3754 or PP4636 or PP0582 or PP2137 or PP3280

4. (S)-3-Hydroxybutanoyl-CoA hydro-lyase (R03026)
   (S)-3-Hydroxybutanoyl-CoA ⇌ H2O + Crotonoyl-CoA  (cytosol)
   Genes: PP2136 or PP4066 or PP1412 or PP1845 or PP4030

5. (S)-3-Hydroxybutanoyl-CoA 3-epimerase (R03276)
   (S)-3-Hydroxybutanoyl-CoA ⇌ (R)-3-Hydroxybutanoyl-CoA  (cytosol)
   Genes: PP2136

6. Butanoyl-CoA:oxygen 2-oxidoreductase (R01175)
   Butanoyl-CoA + FAD → Crotonoyl-CoA + FADH2  (cytosol)
   Genes: PP2216 or PP2437 or PP1893

7. Tetradecanoyl-CoA:(acceptor) 2,3-oxidoreductase (R03990)
   FAD + Tetradecanoyl-CoA → FADH2 + trans-Tetradec-2-enoyl-CoA  (cytosol)
   Genes: PP2216 or PP2437 or PP1893

8. Decanoyl-CoA:(acceptor) 2,3-oxidoreductase (R04754)
   FAD + Decanoyl-CoA → FADH2 + trans-Dec-2-enoyl-CoA  (cytosol)
   Genes: PP2216 or PP2437 or PP1893

9. Octanoyl-CoA:oxygen 2-oxidoreductase (R03777)
   FAD + Octanoyl-CoA → trans-Oct-2-enoyl-CoA + FADH2  (cytosol)
   Genes: PP2216 or PP2437 or PP1893

10. Palmitoyl-CoA:oxygen 2-oxidoreductase (R01279)
   FAD + Palmitoyl-CoA → trans-Hexadec-2-enoyl-CoA + FADH2  (cytosol)
   Genes: PP2216 or PP2437 or PP1893

11. Lauroyl-CoA:(acceptor) 2,3-oxidoreductase (R03857)
   FAD + Lauroyl-CoA → 2-trans-Dodecenoyl-CoA + FADH2  (cytosol)
   Genes: PP2216 or PP2437 or PP1893

12. Glutarate:CoA ligase (ADP-forming) (R02402)
   Glutarate + ATP + CoA → ADP + Orthophosphate + Glutaryl-CoA  (cytosol)

Genes: PP4948, PP1893, PP2437, PP2136, PP2047, PP0302, PP2214, PP4066, PP1412, PP1845, PP4030, PP2051, PP2215, PP3754, PP4636, PP0582, PP2137, PP3280, PP2216